A KEGG organism pathway
Organism: Methylococcus geothermalis (Prokaryotes > Bacteria > other Gammaproteobacteria > Methylococcus)
Derived from the reference map by orthology, which does not show that the pathway is active here.
Only part of this genome's gene assignments is listed here.

[Reaction sequence 1]
1) D-Fructose 6-phosphate => D-Glucosamine 6-phosphate. L-Glutamine + D-Fructose 6-phosphate <=> L-Glutamate + D-Glucosamine 6-phosphate (R00768, EC 2.6.1.16). Catalysed by glutamine---fructose-6-phosphate transaminase (isomerizing): glmS (GNH96_02440).
2) D-Glucosamine 6-phosphate => alpha-D-Glucosamine 1-phosphate. alpha-D-Glucosamine 1-phosphate <=> D-Glucosamine 6-phosphate (R02060, EC 5.4.2.10). Catalysed by phosphoglucosamine mutase: glmM (GNH96_06735).
3) alpha-D-Glucosamine 1-phosphate => N-Acetyl-alpha-D-glucosamine 1-phosphate. Acetyl-CoA + alpha-D-Glucosamine 1-phosphate <=> CoA + N-Acetyl-alpha-D-glucosamine 1-phosphate (R05332, EC 2.3.1.157). Catalysed by bifunctional UDP-N-acetylglucosamine pyrophosphorylase / glucosamine-1-phosphate N-acetyltransferase: glmU (GNH96_02435).
4) N-Acetyl-alpha-D-glucosamine 1-phosphate => UDP-N-acetyl-alpha-D-glucosamine. UTP + N-Acetyl-alpha-D-glucosamine 1-phosphate <=> Diphosphate + UDP-N-acetyl-alpha-D-glucosamine (R00416, EC 2.7.7.23). Catalysed by bifunctional UDP-N-acetylglucosamine pyrophosphorylase / glucosamine-1-phosphate N-acetyltransferase: glmU.
5) UDP-N-acetyl-alpha-D-glucosamine => UDP-N-acetyl-3-(1-carboxyvinyl)-D-glucosamine. Phosphoenolpyruvate + UDP-N-acetyl-alpha-D-glucosamine <=> UDP-N-acetyl-3-(1-carboxyvinyl)-D-glucosamine + Orthophosphate (R00660, EC 2.5.1.7). Catalysed by UDP-N-acetylglucosamine 1-carboxyvinyltransferase: murA (GNH96_07320).
6) UDP-N-acetyl-3-(1-carboxyvinyl)-D-glucosamine => UDP-N-acetylmuramate. UDP-N-acetylmuramate + NAD+ <=> UDP-N-acetyl-3-(1-carboxyvinyl)-D-glucosamine + NADH + H+ (R03191, EC 1.3.1.98). Catalysed by UDP-N-acetylmuramate dehydrogenase: murB (GNH96_05780). Alternatively: UDP-N-acetylmuramate + NADP+ <=> UDP-N-acetyl-3-(1-carboxyvinyl)-D-glucosamine + NADPH + H+ (R03192, EC 1.3.1.98). Catalysed by UDP-N-acetylmuramate dehydrogenase: murB.

[Reaction sequence 2]
1) D-Ribulose 5-phosphate => D-Arabinose 5-phosphate. D-Arabinose 5-phosphate <=> D-Ribulose 5-phosphate (R01530, EC 5.3.1.13). Catalysed by arabinose-5-phosphate isomerase: GNH96_14235.
2) D-Arabinose 5-phosphate => 3-Deoxy-D-manno-octulosonate 8-phosphate. 3-Deoxy-D-manno-octulosonate 8-phosphate + Orthophosphate <=> Phosphoenolpyruvate + D-Arabinose 5-phosphate + H2O (R03254, EC 2.5.1.55). Catalysed by 2-dehydro-3-deoxyphosphooctonate aldolase (KDO 8-P synthase): kdsA (GNH96_15575).
3) 3-Deoxy-D-manno-octulosonate 8-phosphate => 3-Deoxy-D-manno-octulosonate. 3-Deoxy-D-manno-octulosonate 8-phosphate + H2O <=> 3-Deoxy-D-manno-octulosonate + Orthophosphate (R03350, EC 3.1.3.45). Catalysed by 3-deoxy-D-manno-octulosonate 8-phosphate phosphatase (KDO 8-P phosphatase): GNH96_14240.
4) 3-Deoxy-D-manno-octulosonate => CMP-3-deoxy-D-manno-octulosonate. CTP + 3-Deoxy-D-manno-octulosonate <=> Diphosphate + CMP-3-deoxy-D-manno-octulosonate (R03351, EC 2.7.7.38). Catalysed by 3-deoxy-manno-octulosonate cytidylyltransferase (CMP-KDO synthetase): kdsB (GNH96_15000).

[Reaction sequence 3]
1) D-Glucose 1-phosphate => dTDP-glucose. dTTP + D-Glucose 1-phosphate <=> Diphosphate + dTDP-glucose (R02328, EC 2.7.7.24). Catalysed by glucose-1-phosphate thymidylyltransferase: rfbA (GNH96_11290).
2) dTDP-glucose => dTDP-4-oxo-6-deoxy-D-glucose. dTDP-glucose <=> dTDP-4-oxo-6-deoxy-D-glucose + H2O (R06513, EC 4.2.1.46). Catalysed by dTDP-glucose 4,6-dehydratase: rfbB (GNH96_11295).
3) dTDP-4-oxo-6-deoxy-D-glucose <=> dTDP-4-dehydro-beta-L-rhamnose (R06514, EC 5.1.3.13). Catalysed by dTDP-4-dehydrorhamnose 3,5-epimerase: rfbC (GNH96_11285).
4) dTDP-4-dehydro-beta-L-rhamnose => dTDP-L-rhamnose. dTDP-L-rhamnose + NADP+ <=> dTDP-4-dehydro-beta-L-rhamnose + NADPH + H+ (R02777, EC 1.1.1.133). Catalysed by dTDP-4-dehydrorhamnose reductase: rfbD (GNH96_11280).

[Reaction sequence 4]
1) alpha-D-Glucose => alpha-D-Glucose 6-phosphate. ATP + alpha-D-Glucose <=> ADP + alpha-D-Glucose 6-phosphate (R01786, EC 2.7.1.2). Catalysed by glucokinase: glk (GNH96_11585).
2) alpha-D-Glucose 6-phosphate => D-Glucose 1-phosphate. D-Glucose 1-phosphate <=> alpha-D-Glucose 6-phosphate (R00959, EC 5.4.2.2). Catalysed by phosphoglucomutase: GNH96_15140; phosphomannomutase / phosphoglucomutase: GNH96_00515.
3) D-Glucose 1-phosphate => UDP-glucose. UTP + D-Glucose 1-phosphate <=> Diphosphate + UDP-glucose (R00289, EC 2.7.7.9). Catalysed by UTP--glucose-1-phosphate uridylyltransferase: galU (GNH96_06365).

[Reaction sequence 5]
1) D-Fructose 6-phosphate <=> D-Mannose 6-phosphate. D-Mannose 6-phosphate <=> D-Fructose 6-phosphate (R00772, EC 5.3.1.8). Catalysed by mannose-1-phosphate guanylyltransferase / mannose-6-phosphate isomerase: GNH96_06985.
2) D-Mannose 6-phosphate <=> D-Mannose 1-phosphate (R01818, EC 5.4.2.8). Catalysed by phosphomannomutase / phosphoglucomutase: GNH96_00515.
3) D-Mannose 1-phosphate => GDP-mannose. GTP + D-Mannose 1-phosphate <=> Diphosphate + GDP-mannose (R00885, EC 2.7.7.13). Catalysed by mannose-1-phosphate guanylyltransferase / mannose-6-phosphate isomerase: GNH96_06985.

[Reaction sequence 6]
1) UDP-glucose => UDP-glucuronate. UDP-glucose + H2O + 2 NAD+ <=> UDP-glucuronate + 2 NADH + 2 H+ (R00286, EC 1.1.1.22). Catalysed by UDPglucose 6-dehydrogenase: GNH96_05490.
2) UDP-glucuronate <=> UDP-D-galacturonate (R01385, EC 5.1.3.6). Catalysed by UDP-glucuronate 4-epimerase: GNH96_05670.

[Reaction sequence 7 (genes listed for only part of it)]
1) Sedoheptulose 7-phosphate <=> D-glycero-beta-D-manno-Heptose 7-phosphate (R05645, EC 5.3.1.28). Catalysed by D-sedoheptulose 7-phosphate isomerase: GNH96_00870.
2) D-glycero-beta-D-manno-Heptose 7-phosphate => D-glycero-beta-D-manno-Heptose 1,7-bisphosphate. ATP + D-glycero-beta-D-manno-Heptose 7-phosphate <=> ADP + D-glycero-beta-D-manno-Heptose 1,7-bisphosphate (R05646, EC 2.7.1.167). Catalysed by D-beta-D-heptose 7-phosphate kinase / D-beta-D-heptose 1-phosphate adenosyltransferase: hldE (GNH96_10445).
3) D-glycero-beta-D-manno-Heptose 1,7-bisphosphate => D-glycero-beta-D-manno-Heptose 1-phosphate. D-glycero-beta-D-manno-Heptose 1,7-bisphosphate + H2O <=> D-glycero-beta-D-manno-Heptose 1-phosphate + Orthophosphate (R05647, EC 3.1.3.82). Catalysed by D-glycero-D-manno-heptose 1,7-bisphosphate phosphatase: gmhB (GNH96_06890).
4) D-glycero-beta-D-manno-Heptose 1-phosphate => ADP-D-glycero-beta-D-manno-heptose. ATP + D-glycero-beta-D-manno-Heptose 1-phosphate <=> Diphosphate + ADP-D-glycero-beta-D-manno-heptose (R05644, EC 2.7.7.70). Catalysed by D-beta-D-heptose 7-phosphate kinase / D-beta-D-heptose 1-phosphate adenosyltransferase: hldE.
5) ADP-D-glycero-beta-D-manno-heptose => ADP-L-glycero-beta-D-manno-heptose. Reaction R05176.

[Reaction sequence 8 (genes listed for only part of it)]
1) Sedoheptulose 7-phosphate <=> D-glycero-alpha-D-manno-Heptose 7-phosphate (R09769, EC 5.3.1.28). Catalysed by D-sedoheptulose 7-phosphate isomerase: GNH96_00870.
2) D-glycero-alpha-D-manno-Heptose 7-phosphate => D-glycero-alpha-D-manno-Heptose 1,7-bisphosphate. Reaction R09770.
3) D-glycero-alpha-D-manno-Heptose 1,7-bisphosphate => D-glycero-alpha-D-manno-Heptose 1-phosphate. D-glycero-alpha-D-manno-Heptose 1,7-bisphosphate + H2O <=> D-glycero-alpha-D-manno-Heptose 1-phosphate + Orthophosphate (R09771, EC 3.1.3.83). Catalysed by D-glycero-D-manno-heptose 1,7-bisphosphate phosphatase: gmhB.
4) D-glycero-alpha-D-manno-Heptose 1-phosphate => GDP-D-glycero-alpha-D-manno-heptose. Reaction R09772.

[Reaction sequence 9 (genes listed for only part of it)]
1) UDP-N-acetyl-alpha-D-glucosamine => UDP-2-acetamido-4-dehydro-2,6-dideoxyglucose. Reaction R10266.
2) UDP-2-acetamido-4-dehydro-2,6-dideoxyglucose => UDP-2-acetamido-2,6-dideoxy-alpha-D-glucose. UDP-2-acetamido-4-dehydro-2,6-dideoxyglucose + NADPH + H+ <=> UDP-2-acetamido-2,6-dideoxy-alpha-D-glucose + NADP+ (R12556, EC 1.1.1.426). Catalysed by UDP-N-acetyl-alpha-D-quinovosamine dehydrogenase: GNH96_15115. Alternatively: UDP-2-acetamido-4-dehydro-2,6-dideoxyglucose + NADH + H+ <=> UDP-2-acetamido-2,6-dideoxy-alpha-D-glucose + NAD+ (R12760, EC 1.1.1.426). Catalysed by UDP-N-acetyl-alpha-D-quinovosamine dehydrogenase: GNH96_15115.

[Reaction sequence 10 (genes listed for only part of it)]
1) 1,6-Anhydro-N-acetyl-beta-muramate => N-Acetylmuramic acid 6-phosphate. Reaction R12755.
2) N-Acetylmuramic acid 6-phosphate => N-Acetylmuramate. Reaction R11785.
3) N-Acetylmuramate => N-Acetylmuramic acid alpha-1-phosphate. N-Acetylmuramate + ATP <=> N-Acetylmuramic acid alpha-1-phosphate + ADP (R11024, EC 2.7.1.221). Catalysed by N-acetylmuramate 1-kinase: GNH96_15175.
4) N-Acetylmuramic acid alpha-1-phosphate => UDP-N-acetylmuramate. N-Acetylmuramic acid alpha-1-phosphate + UTP <=> UDP-N-acetylmuramate + Diphosphate (R11025, EC 2.7.7.99). Catalysed by N-acetyl-alpha-D-muramate 1-phosphate uridylyltransferase: GNH96_15180.

[Further reactions]
GDP-4-dehydro-6-deoxy-D-mannose => GDP-4-amino-4,6-dideoxy-alpha-D-mannose. GDP-4-amino-4,6-dideoxy-alpha-D-mannose + 2-Oxoglutarate <=> GDP-4-dehydro-6-deoxy-D-mannose + L-Glutamate (R10460, EC 2.6.1.102). Catalysed by perosamine synthetase: GNH96_04945.
GDP-4-dehydro-6-deoxy-D-mannose => GDP-L-fucose. GDP-L-fucose + NADP+ <=> GDP-4-dehydro-6-deoxy-D-mannose + NADPH + H+ (R05692, EC 1.1.1.271). Catalysed by GDP-L-fucose synthase: GNH96_12230, GNH96_12260.
UDP-glucose <=> UDP-alpha-D-galactose (R00291, EC 5.1.3.2). Catalysed by UDP-glucose 4-epimerase: galE (GNH96_05660).
D-Glucose 1-phosphate => ADP-glucose. ATP + D-Glucose 1-phosphate <=> Diphosphate + ADP-glucose (R00948, EC 2.7.7.27). Catalysed by glucose-1-phosphate adenylyltransferase: glgC (GNH96_09280).
alpha-D-Glucose 6-phosphate <=> D-Fructose 6-phosphate (R13199, EC 5.3.1.9). Catalysed by glucose-6-phosphate isomerase: GNH96_09860.
N-Acetyl-D-glucosamine => N-Acetyl-alpha-D-glucosamine 1-phosphate. N-Acetyl-D-glucosamine + ATP <=> N-Acetyl-alpha-D-glucosamine 1-phosphate + ADP (R08968, EC 2.7.1.162, 2.7.1.-). Catalysed by N-acetylmuramate 1-kinase: GNH96_15175.
D-Fructose => D-Fructose 6-phosphate. ATP + D-Fructose <=> ADP + D-Fructose 6-phosphate (R00760, EC 2.7.1.4). Catalysed by fructokinase: GNH96_05950.

Name of this pathway: Biosynthesis of nucleotide sugars - Methylococcus geothermalis
KEGG pathway metu01250
Class: Pathway map

[Modules complete in this genome]
CMP-KDO biosynthesis, ribulose-5P => CMP-KDO (M00063)
UDP-Glc biosynthesis, Glc => UDP-Glc (M00549)
dTDP-L-Rha biosynthesis, Glc-1P => dTDP-L-Rha (M00793)
UDP-GlcNAc biosynthesis, prokaryotes, Fru-6P => UDP-GlcNAc (M00909)
UDP-MurNAc biosynthesis, Fru-6P => UDP-MurNAc (M00995)
UDP-GlcA/GalA biosynthesis, UDP-Glc => UDP-GlcA => UDP-GalA (M00999)
GDP-Man biosynthesis, Fru-6P => GDP-Man (M01000)
